Pathway: Riboflavin metabolism - Providencia stuartii 2017-45-35
KEGG pathway ptha00740
Organism: Providencia stuartii 2017-45-35 (Prokaryotes > Bacteria > Enterobacteria > Providencia)
Genes are placed on KEGG's reference pathway by orthology. The organism may not use every step.
Class: Metabolism > Metabolism of cofactors and vitamins

[Riboflavin biosynthesis, plants and bacteria, GTP => riboflavin/FMN/FAD (module M00125, complete in this genome)]
1. GTP => 2,5-Diamino-6-(5-phospho-D-ribosylamino)pyrimidin-4(3H)-one. GTP + 4 H2O <=> Formate + 2,5-Diamino-6-(5-phospho-D-ribosylamino)pyrimidin-4(3H)-one + 2 Orthophosphate (R00425, EC 3.5.4.25). Catalysed by GTP cyclohydrolase II: ribA (OI982_01840).
2. 2,5-Diamino-6-(5-phospho-D-ribosylamino)pyrimidin-4(3H)-one => 5-Amino-6-(5'-phosphoribosylamino)uracil. 2,5-Diamino-6-(5-phospho-D-ribosylamino)pyrimidin-4(3H)-one + H2O <=> 5-Amino-6-(5'-phosphoribosylamino)uracil + Ammonia (R03459, EC 3.5.4.26). Catalysed by diaminohydroxyphosphoribosylaminopyrimidine deaminase / 5-amino-6-(5-phosphoribosylamino)uracil reductase: ribD (OI982_16605).
3. 5-Amino-6-(5'-phosphoribosylamino)uracil => 5-Amino-6-(5'-phospho-D-ribitylamino)uracil. 5-Amino-6-(5'-phospho-D-ribitylamino)uracil + NADP+ <=> 5-Amino-6-(5'-phosphoribosylamino)uracil + NADPH + H+ (R03458, EC 1.1.1.193). Catalysed by diaminohydroxyphosphoribosylaminopyrimidine deaminase / 5-amino-6-(5-phosphoribosylamino)uracil reductase: ribD.
4. 5-Amino-6-(5'-phospho-D-ribitylamino)uracil => 5-Amino-6-(1-D-ribitylamino)uracil. 5-Amino-6-(5'-phospho-D-ribitylamino)uracil + H2O <=> 5-Amino-6-(1-D-ribitylamino)uracil + Orthophosphate (R07280, EC 3.1.3.104). Catalysed by FMN hydrolase / 5-amino-6-(5-phospho-D-ribitylamino)uracil phosphatase: yigB (OI982_11385).
5. New starting compound: D-Ribulose 5-phosphate => L-3,4-Dihydroxybutan-2-one 4-phosphate. D-Ribulose 5-phosphate <=> L-3,4-Dihydroxybutan-2-one 4-phosphate + Formate (R07281, EC 4.1.99.12). Catalysed by 3,4-dihydroxy 2-butanone 4-phosphate synthase: ribB (OI982_09140).
6. 5-Amino-6-(1-D-ribitylamino)uracil + L-3,4-Dihydroxybutan-2-one 4-phosphate => 6,7-Dimethyl-8-(D-ribityl)lumazine. 5-Amino-6-(1-D-ribitylamino)uracil + L-3,4-Dihydroxybutan-2-one 4-phosphate <=> 6,7-Dimethyl-8-(D-ribityl)lumazine + 2 H2O + Orthophosphate (R04457, EC 2.5.1.78). Catalysed by 6,7-dimethyl-8-ribityllumazine synthase: ribE (OI982_16610).
7. 6,7-Dimethyl-8-(D-ribityl)lumazine => Riboflavin. 2 6,7-Dimethyl-8-(D-ribityl)lumazine <=> Riboflavin + 5-Amino-6-(1-D-ribitylamino)uracil (R00066, EC 2.5.1.9). Catalysed by riboflavin synthase: OI982_03795.
8. Riboflavin => FMN. ATP + Riboflavin <=> ADP + FMN (R00549, EC 2.7.1.26). Catalysed by riboflavin kinase / FMN adenylyltransferase: ribF (OI982_16295).
9. FMN => FAD. ATP + FMN <=> Diphosphate + FAD (R00161, EC 2.7.7.2). Catalysed by riboflavin kinase / FMN adenylyltransferase: ribF.

[Further reactions]
* FMN => Riboflavin. FMN + H2O <=> Riboflavin + Orthophosphate (R00548, EC 3.1.3.102, 3.1.3.2). Catalysed by acid phosphatase (class B): aphA (OI982_06065); acid phosphatase (class A): OI982_06970; FMN hydrolase / 5-amino-6-(5-phospho-D-ribitylamino)uracil phosphatase: yigB.
* Riboflavin => Reduced riboflavin. Reduced riboflavin + NADP+ <=> Riboflavin + NADPH + H+ (R05707, EC 1.5.1.41). Catalysed by NAD(P)H-flavin reductase: fre (OI982_15420).
* FMN => Reduced FMN. Reduced FMN + NAD+ <=> FMN + NADH + H+ (R05705, EC 1.5.1.36, 1.5.1.41). Catalysed by flavin reductase (NADH): hpaC (OI982_17070); NAD(P)H-flavin reductase: fre.
* Dimethylallyl phosphate + Reduced FMN => Prenylated FMNH2. Dimethylallyl phosphate + Reduced FMN <=> Prenylated FMNH2 + Orthophosphate (R11225, EC 2.5.1.129). Catalysed by flavin prenyltransferase: OI982_20880.
* FMN => Reduced FMN. Reduced FMN + NADP+ <=> FMN + NADPH + H+ (R05706, EC 1.5.1.38). Catalysed by FMN reductase: ssuE (OI982_00470).
* Riboflavin => Reduced riboflavin. Reduced riboflavin + NAD+ <=> Riboflavin + NADH + H+ (R09750, EC 1.5.1.36, 1.5.1.41). Catalysed by flavin reductase (NADH): hpaC; NAD(P)H-flavin reductase: fre.
* FAD => FADH2. FADH2 + NAD+ <=> FAD + NADH + H+ (R09748, EC 1.5.1.36). Catalysed by flavin reductase (NADH): hpaC.
* Dimethylallyl diphosphate => Dimethylallyl phosphate. Dimethylallyl diphosphate + H2O <=> Dimethylallyl phosphate + Orthophosphate (R12896, EC 3.6.1.-). Catalysed by ADP-ribose diphosphatase: nudF (OI982_09110); phosphatase NudJ: OI982_00530.
* Prenol => Dimethylallyl phosphate. Prenol + ATP <=> Dimethylallyl phosphate + ADP (R12897, EC 2.7.1.-). Catalysed by hydroxyethylthiazole kinase: thiM (OI982_12540).

[Modules complete in this genome]
* Riboflavin biosynthesis, plants and bacteria, GTP => riboflavin/FMN/FAD (M00125)
